One subsystem of EMBL GEMs Prevotella dentasini JCM 15908, a genome-scale metabolic model of Prevotella dentasini JCM 15908: 8 reactions and 1 gene.
The model file names no subsystems; reactions are grouped by the subsystem or pathway that their identifiers have in BiGG, VMH, KEGG or MetaCyc, so a group may be only a fragment of its pathway.

1. Isoleucine transaminase, EC 2.6.1.42
   2-Oxoglutarate + L-Isoleucine <-> (S)-3-Methyl-2-oxopentanoate + L-Glutamate  (cytosol)
   Genes: WP_025002686.1

2. Leucine transaminase, EC 2.6.1.67
   2-Oxoglutarate + L-Leucine <-> 4-Methyl-2-oxopentanoate + L-Glutamate  (cytosol)
   Genes: WP_025002686.1

3. L leucine dehydrogenase, EC 1.4.1.9
   H2O + L-Leucine + NAD+ <-> 4-Methyl-2-oxopentanoate + H+ + NADH + Ammonium  (cytosol)

4. Valine transaminase, EC 2.6.1.6
   2-Oxoglutarate + L-Valine <-> 3-Methyl-2-oxobutanoate + L-Glutamate  (cytosol)
   Genes: WP_025002686.1

5. L-threonine deaminase, EC 4.3.1.19
   L-Threonine -> 2-Oxobutanoate + Ammonium  (cytosol)

6. 2-aceto-2-hydroxybutanoate synthase, EC 2.2.1.6
   2-Oxobutanoate + H+ + Pyruvate -> (S)-2-Aceto-2-hydroxybutanoate + CO2  (cytosol)

7. Ketol-acid reductoisomerase (2-Acetolactate), EC 1.1.1.86
   (S)-2-Aceto-2-hydroxybutanoate + H+ + NADPH <-> (R)-2,3-Dihydroxy-3-methylpentanoate + NADP+  (cytosol)

8. Dihydroxy-acid dehydratase (2,3-dihydroxy-3-methylpentanoate), EC 4.2.1.9
   (R)-2,3-Dihydroxy-3-methylpentanoate -> (S)-3-Methyl-2-oxopentanoate + H2O  (cytosol)

Subsystem: Valine, leucine, and isoleucine metabolism